filtered-Reactions.tbl (DriesClose/Validation-PaRMMoSaHN): pyruvate fermentation to ethanol I
Organism: an organism or community that the file does not name
19 reactions and 9 genes.

1. Acetyl-CoA:formate C-acetyltransferase, EC 2.3.1.54
   Pyruvate + CoA => Formate + Acetyl-CoA  (cytosol)
   Genes: BPNJPA_11925

2. Ethanol:NAD+ oxidoreductase, EC 1.1.1.1
   NAD + Ethanol <=> H+ + NADH + Acetaldehyde  (cytosol)
   Genes: BPNJPA_00800

3. Glycerol:NAD+ oxidoreductase, EC 1.1.1.1
   NAD + Glycerol <=> H+ + NADH + D-Glyceraldehyde  (cytosol)
   Genes: BPNJPA_00280 or BPNJPA_00800 or BPNJPA_09320 or BPNJPA_12300

4. Retinol:NAD+ oxidoreductase, EC 1.1.1.1
   NAD + Retinol <=> H+ + NADH + Retinal  (cytosol)
   Genes: BPNJPA_00800

5. Propane-1,3-diol:NAD+ 1-oxidoreductase, EC 1.1.1.1
   H+ + NADH + Propanal <=> NAD + Optal  (cytosol)
   Genes: BPNJPA_00800 or BPNJPA_01710 or BPNJPA_01715 or BPNJPA_07535 or BPNJPA_14555

6. Phenylethylalcohol:NAD+ oxidoreductase, EC 1.1.1.1
   NAD + 2-phenylethanol <=> H+ + NADH + alpha-Tolualdehyde  (cytosol)
   Genes: BPNJPA_00800

7. 4-Hydroxyphenylethanol:NAD+ oxidoreductase, EC 1.1.1.1
   NAD + Tyrosol <=> H+ + NADH + 4-Hydroxyphenylacetaldehyde  (cytosol)
   Genes: BPNJPA_00800

8. rxn03282, EC 1.1.1.1
   NAD + 5beta-Cholestane-3alpha,7alpha,26-triol <=> H+ + NADH + 3alpha,7alpha-Dihydroxy-5beta-cholestan-26-al  (cytosol)
   Genes: BPNJPA_00800

9. 3,4-Dihydroxyphenylethyleneglycol:NAD+ oxidoreductase, EC 1.1.1.1
   NAD + 3,4-Dihydroxyphenylethyleneglycol <=> H+ + NADH + 3,4-Dihydroxymandelaldehyde  (cytosol)
   Genes: BPNJPA_00800

10. 3-Methylbutanol:NAD(P) oxidoreductase, EC 1.1.1.1
   NAD + Isoamyl alcohol <=> H+ + NADH + 3-Methylbutanal  (cytosol)
   Genes: BPNJPA_00800

11. 1-hydroxymethylnaphthalene:NAD+ oxidoreductase, EC 1.1.1.1
   NAD + 1-Naphthalenemethanol <=> H+ + NADH + 1-Naphthaldehyde  (cytosol)
   Genes: BPNJPA_00800

12. (2-naphthyl)methanol:NAD+ oxidoreductase, EC 1.1.1.1
   NAD + (2-Naphthyl)methanol <=> H+ + NADH + 2-Naphthaldehyde  (cytosol)
   Genes: BPNJPA_00800

13. propanoyl-CoA:formate C-propanoyltransferase, EC 2.3.1.54
   CoA + 2-Oxobutyrate => Formate + Propionyl-CoA  (cytosol)
   Genes: BPNJPA_11925

14. Trichloroethanol:NAD+ oxidoreductase, EC 1.1.1.1
   H+ + NADH + Chloral hydrate => H2O + NAD + Trichloroethanol  (cytosol)
   Genes: BPNJPA_00800

15. alcophosphamide:NAD+ oxidoreductase, EC 1.1.1.1
   H+ + NADH + Aldophosphamide <=> NAD + Alcophosphamide  (cytosol)
   Genes: BPNJPA_00800

16. 2-phenyl-1,3-propanediol monocarbamate:NAD+ oxidoreductase, EC 1.1.1.1
   NAD + 2-Phenyl-1,3-propanediol monocarbamate <=> H+ + NADH + 3-Carbamoyl-2-phenylpropionaldehyde  (cytosol)
   Genes: BPNJPA_00800

17. 4-hydroxy-5-phenyltetrahydro-1,3-oxazin-2-one:NAD+ oxidoreductase, EC 1.1.1.1
   NAD + 4-Hydroxy-5-phenyltetrahydro-1,3-oxazin-2-one <=> H+ + NADH + 5-Phenyl-1,3-oxazinane-2,4-dione  (cytosol)
   Genes: BPNJPA_00800

18. trans-3-Chloro-2-propene-1-ol:NAD+ oxidoreductase, EC 1.1.1.1
   NAD + trans-3-Chloro-2-propene-1-ol <=> H+ + NADH + 3-Chloroallyl aldehyde  (cytosol)
   Genes: BPNJPA_00800

19. cis-3-Chloro-2-propene-1-ol:NAD+ oxidoreductase, EC 1.1.1.1
   NAD + cis-3-Chloro-2-propene-1-ol <=> H+ + NADH + cis-3-Chloroallyl aldehyde  (cytosol)
   Genes: BPNJPA_00800

Genes: BPNJPA_11925, BPNJPA_00800, BPNJPA_00280, BPNJPA_09320, BPNJPA_12300, BPNJPA_01710, BPNJPA_01715, BPNJPA_07535, BPNJPA_14555